AGORA2 Escherichia coli DEC5D: CoA synthesis
Organism: Escherichia coli DEC5D
13 reactions and 12 genes.

- ATP + pantetheine <-> ADP + H+ + Pantetheine 4-phosphate in the cytosol. ATP:Pantothenate 4-Phosphotransferase (EC 2.7.1.33), encoded by 868158.3.4744_7.peg.
- ATP + H+ + Pantetheine 4-phosphate -> Dephospho-CoA + Diphosphate in the cytosol. Phosphopantetheine Adenylyltransferase (Ec 2.7.7.3), encoded by 868158.3.4441_15.peg.
- ATP + Dephospho-CoA -> ADP + CoA + H+ in the cytosol. Dephospho Coenzyme A Kinase (EC 2.7.1.24), encoded by 868158.3.372_12.peg.
- 2-Dehydropantoate <-> 3-methyl-2-oxobutanoate + formaldehyde in the cytosol. 2 dehydropantoate formaldehyde lyase 3 methyl 2 oxobutanoate forming, encoded by BB99_RS01515.
- 3-methyl-2-oxobutanoate + H2O + 5,10-Methylenetetrahydrofolate -> 2-Dehydropantoate + 5,6,7,8-Tetrahydrofolate in the cytosol. 3-methyl-2-oxobutanoate hydroxymethyltransferase (EC 2.1.2.11), encoded by 868158.3.405.peg.
- 2-Dehydropantoate + H+ + NADPH -> NADP+ + (R)-Pantoate in the cytosol. 2-dehydropantoate 2-reductase (EC 1.1.1.169), encoded by 868158.3.781.peg.
- beta-alanine + ATP + (R)-Pantoate -> AMP + H+ + (R)-Pantothenate + Diphosphate in the cytosol. pantothenate synthase (EC 6.3.2.1), encoded by 868158.3.404.peg.
- ATP + (R)-Pantothenate -> D-4-Phosphopantothenate + ADP + H+ in the cytosol. Pantothenate Kinase (EC 2.7.1.33), encoded by 868158.3.4744_7.peg.
- D-4-Phosphopantothenate + ATP + L-cysteine -> N-((R)-4-Phosphopantothenoyl)-L-cysteine + AMP + H+ + Diphosphate in the cytosol. Phosphopantothenate-Cysteine Ligase (EC 6.3.2.-, 6.3.2.5), encoded by BB99_RS03050.
- N-((R)-4-Phosphopantothenoyl)-L-cysteine + H+ -> CO2 + Pantetheine 4-phosphate in the cytosol. Phosphopantothenoylcysteine Decarboxylase (EC 4.1.1.36), encoded by 868158.3.4446.peg.
- D-4-Phosphopantothenate + CTP + L-cysteine -> N-((R)-4-Phosphopantothenoyl)-L-cysteine + CMP + H+ + Diphosphate in the cytosol. (R)-4-Phosphopantothenate:L-Cysteine Ligase Ec:6.3.2.5, encoded by 868158.3.4446.peg.
- apoprotein + CoA -> acyl carrier protein + H+ + adenosine 3,5-bismonophosphate(4-) in the cytosol. acyl-carrier protein synthase (EC 2.7.8.7), encoded by BB99_RS16135 or BB99_RS08505.
- acyl carrier protein + H2O -> apoprotein + H+ + Pantetheine 4-phosphate in the cytosol. [acyl-carrier-protein] phosphodiesterase (EC 3.1.4.14), encoded by BB99_RS19640.